Path2Models BMID000000142675: Reactions with no subsystem
Organism: Propionibacterium propionicum (strain F0230a)
18 reactions and 32 genes.

reaction | equation | compartment | EC | gene rule | PMID
succinate:acceptor oxidoreductase | AH2 + fumarate(2-) ⇌ succinate(2-) + an oxidized electron acceptor | intracellular | 1.3.99.1 | HMPREF9154_0999 or HMPREF9154_1000 or HMPREF9154_1001 or HMPREF9154_1321 or HMPREF9154_1322 or HMPREF9154_1323 | -
O3-acetyl-L-serine:thiosulfate 2-amino-2-carboxyethyltransferase (reducing, L-cysteine-forming) | H(+) + thioredoxin + trioxidosulfanidosulfate(1-) + O-acetyl-L-serine zwitterion ⇌ thioredoxin disulfide + acetate + L-cysteine zwitterion + HSO(3)(-) | intracellular | 2.5.1.47, 2.5.1.49, 4.2.99.8 | HMPREF9154_2131 | -
citrate oxaloacetate-lyase (forming acetate from the pro-S carboxymethyl group of citrate) | citrate ⇌ acetate + oxaloacetate | intracellular | 4.1.3.6 | HMPREF9154_1450 or HMPREF9154_1967 | -
Cystathionine L-homocysteine-lyase (deaminating) | H2O + cystathionine ⇌ homocysteine zwitterion + NH4(+) + pyruvate | intracellular | 4.4.1.8 | HMPREF9154_2862 | -
2-Acetolactate pyruvate-lyase (carboxylating) | pyruvate + 2-Hydroxyethyl-ThPP ⇌ H(+) + 2-acetyllactate + Thiamine diphosphate | intracellular | 2.2.1.6 | HMPREF9154_1335 or HMPREF9154_1336 or HMPREF9154_1966 | -
pyruvate:NAD+ 2-oxidoreductase (CoA-acetylating) | CoA + pyruvate + NAD(+) ⇌ NADH(2-) + CO(2) + acetyl-CoA(4-) | intracellular | 1.2.1.-, 1.2.1.51, 1.2.4.1, 1.8.1.4, 2.3.1.12 | HMPREF9154_0326 or HMPREF9154_0327 or HMPREF9154_0328 or HMPREF9154_0644 or HMPREF9154_0645 or HMPREF9154_1491 or HMPREF9154_1580 or HMPREF9154_2102 | -
Acetyl-CoA:carbon-dioxide ligase (ADP-forming) | acetyl-CoA(4-) + Carboxybiotin-carboxyl-carrier protein ⇌ malonyl-CoA(5-) + Holo-[carboxylase] | intracellular | 6.4.1.2 | HMPREF9154_0932 | -
biotin-carboxyl-carrier-protein:carbon-dioxide ligase (ADP-forming) | ATP + bicarbonate + Holo-[carboxylase] ⇌ Carboxybiotin-carboxyl-carrier protein + ADP + phosphate | intracellular | 6.3.4.14 | HMPREF9154_0932 | -
3-methyl-2-oxobutanoate:[dihydrolipoyllysine-residue (2-methylpropanoyl)transferase] lipoyllysine 2-oxidoreductase (decarboxylating, acceptor-2-methylpropanoylating) | H(+) + 3-methyl-2-oxobutanoate + Enzyme N6-(lipoyl)lysine ⇌ CO(2) + [Dihydrolipoyllysine-residue (2-methylpropanoyl)transferase] S-(2-methylpropanoyl)dihydrolipoyllysine | intracellular | 1.2.4.4 | HMPREF9154_0646 | -
(S)-3-Methyl-2-oxopentanoate:[dihydrolipoyllysine-residue (2-methylpropanoyl)transferase] lipoyllysine 2-oxidoreductase (decarboxylating, acceptor-2-methylpropanoylating) | H(+) + (S)-3-methyl-2-oxovalerate + Enzyme N6-(lipoyl)lysine ⇌ CO(2) + [Dihydrolipoyllysine-residue (2-methylpropanoyl)transferase] S-(2-methylbutanoyl)dihydrolipoyllysine | intracellular | 1.2.4.4 | HMPREF9154_0646 | -
4-methyl-2-oxopentanoate:[dihydrolipoyllysine-residue (2-methylpropanoyl)transferase] lipoyllysine 2-oxidoreductase (decarboxylating, acceptor-2-methylpropanoylating) | H(+) + 4-methyl-2-oxopentanoate + Enzyme N6-(lipoyl)lysine ⇌ CO(2) + [Dihydrolipoyllysine-residue (2-methylpropanoyl)transferase] S-(3-methylbutanoyl)dihydrolipoyllysine | intracellular | 1.2.4.4 | HMPREF9154_0646 | -
2-Oxoglutarate dehydrogenase complex | CoA + 2-oxoglutarate + NAD(+) ⇌ NADH(2-) + CO(2) + succinyl-CoA(5-) | intracellular | 1.2.1.52, 1.2.4.2, 1.8.1.4, 2.3.1.61 | HMPREF9154_0645 or HMPREF9154_1400 or HMPREF9154_1580 or HMPREF9154_2102 or HMPREF9154_2104 or HMPREF9154_2382 or HMPREF9154_2383 | -
2-oxoglutarate:[dihydrolipoyllysine-residue succinyltransferase]-lipoyllysine 2-oxidoreductase (decarboxylating, acceptor-succinylating) | 2 H(+) + 2-oxoglutarate + Enzyme N6-(lipoyl)lysine ⇌ CO(2) + [Dihydrolipoyllysine-residue succinyltransferase] S-succinyldihydrolipoyllysine | intracellular | 1.2.4.2 | HMPREF9154_0645 or HMPREF9154_1400 or HMPREF9154_1580 or HMPREF9154_2102 or HMPREF9154_2104 or HMPREF9154_2382 or HMPREF9154_2383 | -
RXN-13158.c | NAD(+) + (2R,3S)-3-isopropylmalate(2-) ⇌ NADH(2-) + CO(2) + 4-methyl-2-oxopentanoate | intracellular | 1.1.1.85 | HMPREF9154_1342 | -
L-Histidinol:NAD+ oxidoreductase | 3 H(+) + 2 NADH(2-) + L-histidine zwitterion ⇌ L-histidinol(1+) + H2O + 2 NAD(+) | intracellular | 1.1.1.23 | HMPREF9154_1665 | -
citrate hydroxymutase | isocitrate(3-) ⇌ citrate | intracellular | 4.2.1.3 | HMPREF9154_1543 | -
3-isopropylmalate dehydratase | (2S)-2-isopropylmalate(2-) ⇌ (2R,3S)-3-isopropylmalate(2-) | intracellular | 4.2.1.33 | HMPREF9154_1354 or HMPREF9154_1355 | -
BIOMASS_REACTION | glycine + L-tyrosine zwitterion + L-aspartate(1-) + L-lysinium(1+) + L-threonine zwitterion + L-isoleucine zwitterion + L-leucine zwitterion + L-valine zwitterion + L-argininium(1+) + L-asparagine zwitterion + glutamate(1-) + L-glutamine zwitterion + L-proline + L-histidine zwitterion + L-alanine zwitterion + L-serine + L-cysteine zwitterion + L-methionine zwitterion + L-phenylalanine + L-tryptophan zwitterion + AMP + GMP(3-) + CMP + UMP(2-) + dAMP + dGMP(2-) + dCMP(2-) + dTMP + glycogen + ATP → ADP + phosphate + biomass | biomass | - | - | -

Genes: HMPREF9154_0999, HMPREF9154_1000, HMPREF9154_1001, HMPREF9154_1321, HMPREF9154_1322, HMPREF9154_1323, HMPREF9154_0932, HMPREF9154_2131, HMPREF9154_1335, HMPREF9154_1336, HMPREF9154_1966, HMPREF9154_2862, HMPREF9154_0646, HMPREF9154_1543, HMPREF9154_0326, HMPREF9154_0327, HMPREF9154_0328, HMPREF9154_0644, HMPREF9154_0645, HMPREF9154_1491, HMPREF9154_1580, HMPREF9154_2102, HMPREF9154_1400, HMPREF9154_2104, HMPREF9154_2382, HMPREF9154_2383, HMPREF9154_1450, HMPREF9154_1967, HMPREF9154_1342, HMPREF9154_1354, HMPREF9154_1355, HMPREF9154_1665